# Bacterial secretion system - Granulicella sp. 5B5
KEGG pathway grb03070
Organism: Granulicella sp. 5B5 (Prokaryotes > Bacteria > Acidobacteriota > Granulicella)
Derived from the reference map by orthology, which does not show that the pathway is active here.
Only part of this genome's gene assignments is listed here.
Class: Environmental Information Processing > Membrane transport

Gram-negative bacteria secrete a wide range of proteins whose functions include biogenesis of organelles, such as pilli and flagella, nutrient acquisition, virulence, and efflux of drugs and other toxins. Six distinct secretion systems have been shown to mediate protein export through the inner and outer membranes of Gram-negative bacteria. These pathways are highly conserved throughout the Gram-negative bacterial species. In Gram-positive bacteria, secreted proteins are commonly translocated across the single membrane by the Sec pathway or the two-arginine (Tat) pathway.

## Genes
* secA (GOB94_16120): preprotein translocase subunit SecA [K03070; EC 7.4.2.8]
* secD (GOB94_08470): preprotein translocase subunit SecD [K03072]
* secF (GOB94_08465): preprotein translocase subunit SecF [K03074]
* secG (GOB94_01230): preprotein translocase subunit SecG [K03075]
* secY (GOB94_11080): preprotein translocase subunit SecY [K03076]
* GOB94_16095: signal recognition particle protein [K03106; EC 3.6.5.4]
* ftsY (GOB94_05810): fused signal recognition particle receptor [K03110]
* tatA (GOB94_13155): sec-independent protein translocase protein TatA [K03116]
* yajC (GOB94_08475): preprotein translocase subunit YajC [K03210]
